Purine metabolism in an organism or community that the file does not name
Subsystem of workspaceTestingODEs (franciscozorrilla/Chalmers-iGEM2018), a genome-scale metabolic model of an organism or community that the file does not name. It holds 6 reactions.

- ATP + Ammonium + Xanthosine 5'-phosphate → AMP + GMP + Diphosphate in the c_bth. Xanthosine-5'-phosphate:ammonia ligase (AMP-forming) (EC 6.3.4.1, 6.3.5.2), no gene assigned.
- GMP + Diphosphate ⇌ Guanine + 5-Phospho-alpha-D-ribose 1-diphosphate in the c_bth. GMP:diphosphate 5-phospho-alpha-D-ribosyltransferase (EC 2.4.2.7, 2.4.2.8, 2.4.2.22), no gene assigned.
- ATP + L-Glutamine + H2O + Xanthosine 5'-phosphate → AMP + L-Glutamate + GMP + Diphosphate in the c_bth. Xanthosine-5'-phosphate:L-glutamine amido-ligase (AMP-forming) (EC 6.3.5.2), no gene assigned.
- Guanosine 3'-diphosphate 5'-triphosphate + H2O ⇌ Phosphate + Guanosine 3',5'-bis(diphosphate) in the c_bth. Guanosine 3'-diphosphate 5'-triphosphate 5'-phosphohydrolase (EC 3.6.1.11, 3.6.1.40), no gene assigned.
- 10-Formyltetrahydrofolate + 5'-Phosphoribosylglycinamide ⇌ Tetrahydrofolate + 5'-Phosphoribosyl-N-formylglycinamide in the c_bth. 10-Formyltetrahydrofolate:5'-phosphoribosylglycinamide (EC 2.1.2.2), no gene assigned.
- 10-Formyltetrahydrofolate + 1-(5'-Phosphoribosyl)-5-amino-4-imidazolecarboxamide ⇌ Tetrahydrofolate + 1-(5'-Phosphoribosyl)-5-formamido-4-imidazolecarboxamide in the c_bth. 10-Formyltetrahydrofolate:5'-phosphoribosyl-5-amino-4- (EC 2.1.2.3), no gene assigned.